One subsystem of KBase model GCF_000022265.1, a genome-scale metabolic model of Geotalea daltonii FRC-32: 3 reactions and 7 genes.
The model file names no subsystems; reactions are grouped by the subsystem or pathway that their identifiers have in BiGG, VMH, KEGG or MetaCyc, so a group may be only a fragment of its pathway.

reaction | equation | compartment | EC | gene rule | PMID
6-Amino-2-oxohexanoate cyclation | 2-Oxo-6-aminocaproate => H2O + H+ + delta1-Piperideine-2-carboxylate | cytosol | - | - | -
L-Lysine 2,3-aminomutase | L-Lysine <=> L-beta-Lysine | cytosol | 5.4.3.2 | GEOB_RS13790 | -
Butanoyl-CoA:(acceptor) 2,3-oxidoreductase | NADH + H+ + Crotonyl-CoA => NAD + Butyryl-CoA | cytosol | 1.3.1.44, 1.3.8.1 | GEOB_RS01170 and GEOB_RS12035 and GEOB_RS10905 and GEOB_RS00830 and GEOB_RS10900 and GEOB_RS10880 | -

Genes: GEOB_RS13790, GEOB_RS01170, GEOB_RS12035, GEOB_RS10905, GEOB_RS00830, GEOB_RS10900, GEOB_RS10880

Subsystem: Lysine degradation